Arginine and proline metabolism in Escherichia coli APEC O78
Subsystem of AGORA2 Escherichia coli APEC O78, a genome-scale metabolic model of Escherichia coli APEC O78, version 2.01. It holds 46 reactions and 68 genes.

- 1-Pyrroline-4-hydroxy-2-carboxylate + H2O + H+ <-> 2,5-Dioxopentanoate + Ammonium in the cytosol. 1-Pyrroline-4-hydroxy-2-carboxylate aminohydrolase (decyclizing) (EC 3.5.4.22), encoded by APECO78_RS05785.
- 5-Deoxyadenosine + H2O -> 5-deoxyribose + Adenine in the cytosol. 5-deoxyadenosine nuclosidase, no gene assigned.
- trans-Aconitate + S-Adenosyl-L-methionine -> E-3-carboxy-2-pentenedioate 6-methyl ester + S-Adenosyl-L-homocysteine in the cytosol. Trans-aconitate methyltransferase (EC 2.1.1.144), encoded by WP_001286581.1 or APECO78_RS11800.
- S-Adenosyl-L-methionine + [Myeline basic protein] L-arginine <-> S-Adenosyl-L-homocysteine + H+ + [Myeline basic protein] N(omega)-methyl-L-arginine in the cytosol. S-Adenosyl-L-methionine:[myelin-basic-protein]-arginine N-omega methyltransferase, encoded by WP_000096053.1.
- N(2)-acetyl-L-ornithine + 2-Oxoglutarate <-> 2-acetamido-5-oxopentanoate + L-glutamate in the cytosol. acetylornithine transaminase (EC 2.6.1.11), encoded by 1274814.3.114_7.peg.
- ATP + L-glutamate -> ADP + L-Glutamate 5-phosphate in the cytosol. glutamate 5-kinase (EC 2.7.2.11), encoded by 1274814.3.955.peg.
- L-Glutamate 5-phosphate + H+ + NADPH <-> L-Glutamate 5-semialdehyde + NADP+ + phosphate in the cytosol. Glutamate-5-semialdehyde dehydrogenase, reversible (EC 1.2.1.41), encoded by 1274814.3.956.peg.
- N(2)-acetyl-L-ornithine + L-glutamate <-> N-acetyl-L-glutamate(2-) + Ornithine in the cytosol. ornithine transacetylase (EC 2.3.1.35), encoded by 1274814.3.113_17.peg.
- N-acetyl-L-glutamate(2-) + ATP -> N-acetyl-L-gamma-glutamyl phosphate(3-) + ADP in the cytosol. acetylglutamate kinase (EC 2.7.2.8), encoded by (WP_001295507.1 or APECO78_RS00580) or (APECO78_RS00580 or WP_001295507.1).
- 4-Aminobutanoate + L-arginine <-> 4-Guanidinobutanoate + Ornithine in the cytosol. L-Arginine:glycine amidinotransferase, encoded by APECO78_RS16685 or APECO78_RS00520 or APECO78_RS03620 or APECO78_RS08120.
- 4-Guanidinobutanoate + H2O <-> 4-Aminobutanoate + Urea in the cytosol. 4-Guanidinobutanoate amidinohydrolase, encoded by APECO78_RS05395 or WP_001299008.1.
- S-Adenosyl-L-methionine + H+ -> S-Adenosylmethioninamine + CO2 in the cytosol. Adenosylmethionine Decarboxylase (EC 4.1.1.50), encoded by APECO78_RS04185.
- Allophanate + H2O + 3 H+ -> 2 CO2 + 2 Ammonium in the cytosol. allophanate hydrolase (EC 3.5.1.54), encoded by APECO78_RS07325 and APECO78_RS07330.
- 4-Guanidinobutanamide + H2O -> 4-Guanidinobutanoate + Ammonium in the cytosol. amidase (EC 3.5.1.4), encoded by APECO78_RS04715.
- H2O + 2-Phenylacetamide -> Ammonium + phenylacetate in the cytosol. amidase (EC 3.5.1.4), encoded by APECO78_RS04715.
- Acetamide + H2O -> Acetate + Ammonium in the cytosol. amidase (EC 3.5.1.4), encoded by APECO78_RS04715.
- Acrylamide + H2O -> acrylate + Ammonium in the cytosol. amidase (EC 3.5.1.4), encoded by APECO78_RS04715.
- L-arginine + H+ -> agmatinium(2+) + CO2 in the cytosol. arginine decarboxylase (EC 4.1.1.19), encoded by APECO78_RS01575 or APECO78_RS19190 or (WP_001295380.1 or WP_000978647.1).
- agmatinium(2+) + H2O -> Putrescine + Urea in the cytosol. agmatinase (EC 3.5.3.11), encoded by APECO78_RS19180 or WP_000105566.1.
- Putrescine + Spermidine <-> trimethylenediaminium + Homospermidine in the cytosol. Spermidine:putrescine 4-aminobutyltransferase, encoded by WP_001297633.1 or APECO78_RS00475.
- 2 Putrescine <-> Homospermidine + Ammonium in the cytosol. Putrescine:putrescine 4-aminobutyltransferase (ammonia-forming), encoded by WP_001297633.1 or APECO78_RS00475.
- 2-Oxoglutarate + Putrescine -> 4-Aminobutanal + L-glutamate in the cytosol. Putrescine Transaminase (EC 2.6.1.29), encoded by WP_001297164.1 or APECO78_RS19965.
- L-arginine <-> D-arginine in the cytosol. Arginine racemase, encoded by APECO78_RS23975 or APECO78_RS16150.
- L-arginine + Succinyl-CoA -> CoA + H+ + N2-Succinyl-L-arginine in the cytosol. Arginine succinyltransferase (EC 2.3.1.109), encoded by APECO78_RS13050 or WP_000989414.1.
- 2 H2O + 2 H+ + N2-Succinyl-L-arginine -> CO2 + 2 Ammonium + N2-Succinyl-L-ornithine in the cytosol. Succinylarginine dihydrolase (EC 2.6.1.69), encoded by WP_000995005.1 or APECO78_RS13040.
- 2-Oxoglutarate + N2-Succinyl-L-ornithine -> L-glutamate + N2-Succinyl-L-glutamate 5-semialdehyde in the cytosol. Succinylornithine transaminase (EC 2.6.1.81), encoded by APECO78_RS13055.
- H2O + NAD+ + N2-Succinyl-L-glutamate 5-semialdehyde -> 2 H+ + NADH + N2-Succinyl-L-glutamate in the cytosol. Succinylglutamic semialdehyde dehydrogenase (EC 1.2.1.71), encoded by APECO78_RS13045.
- H2O + N2-Succinyl-L-glutamate -> L-glutamate + Succinate in the cytosol. Succinylglutamate desuccinylase (EC 3.5.1.96), encoded by (WP_000368506.1 or APECO78_RS13035) or (APECO78_RS13035 or WP_000368506.1).
- ATP + CO2 + Ammonium -> ADP + Carbamoyl phosphate + 2 H+ in the cytosol. Carbamate kinase, encoded by WP_000661649.1 or APECO78_RS06290 or WP_000855355.1 or APECO78_RS05330.
- N(2)-acetyl-L-ornithine + Carbamoyl phosphate -> N-Acetyl-L-citrulline + phosphate in the cytosol. N-acetylornithine carbamoyltransferase (EC 2.1.3.9), encoded by APECO78_RS16690 or WP_000098614.1 or APECO78_RS19170 or WP_000087298.1.
- creatinine + H2O + H+ <-> N-Methylhydantoin + Ammonium in the cytosol. Creatinine iminohydrolase, encoded by APECO78_RS10700 or WP_001176295.1.
- 2-Oxoglutarate + erythro-4-hydroxy-L-glutamate(1-) -> 4-hydroxy-2-oxoglutarate(2-) + L-glutamate in the cytosol. L-Erythro-4-Hydroxyglutamate:2-Oxoglutarate Aminotransferase (EC 2.6.1.1), encoded by WP_000462687.1 or APECO78_RS08955.
- 4-hydroxy-2-oxoglutarate(2-) <-> glyoxylate + Pyruvate in the cytosol. 2-dehydro-3-deoxy-phosphogluconate aldolase (EC 4.1.2.14), encoded by (APECO78_RS13570 and APECO78_RS13570) or APECO78_RS13570.
- gamma-glutamyl-gamma-butyraldehyde + H2O + NADP+ <-> gamma-glutamyl-gamma aminobutyric acid + 2 H+ + NADPH in the cytosol. gamma-glutamyl-gamma aminobutyric acid dehydrogenase (EC 1.2.1.-), encoded by APECO78_RS10835 or (APECO78_RS21800 or WP_015364514.1 or WP_000799956.1).
- gamma-glutamyl-gamma-butyraldehyde + H2O + NAD+ <-> gamma-glutamyl-gamma aminobutyric acid + 2 H+ + NADH in the cytosol. Gamma-glutamyl-gamma aminobutyric acid dehydrogenase, NAD (EC 1.2.1.-), encoded by APECO78_RS10835 or (APECO78_RS21800 or WP_015364514.1 or WP_000799956.1).
- 5-Methylthioadenosine + H2O -> 5-Methylthio-D-ribose + Adenine in the cytosol. methylthioadenosine nucleosidase (EC 3.2.2.16), encoded by APECO78_RS04385 and APECO78_RS04385.
- 5-Methylthio-D-ribose + ATP -> 5-Methylthio-5-deoxy-D-ribose 1-phosphate + ADP + H+ in the cytosol. 5-methylthioribose kinase (EC 2.7.1.100), encoded by APECO78_RS02630 or WP_000132331.1.
- 5-Methylthio-5-deoxy-D-ribose 1-phosphate <-> 5-Methylthio-5-deoxy-D-ribulose 1-phosphate in the cytosol. 5-Methylthioribose-1-Phosphate Isomerase (EC 5.3.1.23), encoded by APECO78_RS02635 or WP_001022015.1.
- NADP+ + L-proline <-> 1-Pyrroline-5-carboxylate + 2 H+ + NADPH in the cytosol. L-ProlineNADP+ 5-oxidoreductase (EC 1.5.1.2), encoded by WP_001295331.1 or APECO78_RS05640.
- NAD+ + L-proline -> 1-Pyrroline-5-carboxylate + 2 H+ + NADH in the cytosol. L-ProlineNAD+ 5-Oxidoreductase (EC 1.5.1.2, 1.5.99.8), encoded by WP_001295331.1 or APECO78_RS05640.
- FAD + L-proline -> 1-Pyrroline-5-carboxylate + FADH2 + H+ in the cytosol. Proline Dehydrogenase (EC 1.5.-.-, 1.5.99.8), encoded by APECO78_RS09410.
- trans-4-hydroxy-L-proline + FAD <-> L-1-Pyrroline-3-hydroxy-5-carboxylate + FADH2 + H+ in the cytosol. Proline dehydrogenase (trans-4-Hydroxy-L-proline) (EC 1.5.99.8), encoded by APECO78_RS09410.
- Glutathionylspermidine + H2O -> Reduced glutathione + Spermidine in the cytosol. Glutathionylspermidine amidase (EC 3.5.1.78), encoded by APECO78_RS19500.
- ATP + Reduced glutathione + Spermidine -> ADP + Glutathionylspermidine + H+ + phosphate in the cytosol. Glutathionylspermidine synthetase (EC 6.3.1.8), encoded by APECO78_RS19500.
- Acetyl-CoA + Spermidine -> N(1)-acetylspermidinium(2+) + CoA + H+ in the cytosol. Spermidine acetyltransferase (EC 2.3.1.57), encoded by WP_001138581.1 or APECO78_RS12200.
- Acetyl-CoA + Spermidine -> CoA + H+ + N(8)-acetylspermidinium(2+) in the cytosol. Spermidine acetyltransferase (N8) (EC 2.3.1.57, 2.6.1.29), encoded by APECO78_RS12200 or WP_001138581.1.